One subsystem of bin_216 (David-Lee86/min-com-choc), a genome-scale metabolic model of an organism or community that the file does not name: 6 reactions and 9 genes.

1. ATP:L-homoserine O-phosphotransferase
   L-homoserine + ATP => H+ + O-phospho-L-homoserine + ADP  (cytosol)
   Genes: bin_216_contig4_164701_165561_+

2. CYSPH-RXN
   L-cysteine + O-phospho-L-homoserine => L-cystathionine + phosphate  (cytosol)
   Genes: (bin_216_contig10_337280_338425_-) or (bin_216_contig1_7127_7441_-) or (bin_216_contig8_18686_18892_+) or (bin_216_contig1_6169_6933_-) or (bin_216_contig1_6951_7094_-) or (bin_216_contig8_17748_18557_+) or (bin_216_contig8_16610_17731_+)

3. RXN-15131
   L-cystathionine => 2-aminoprop-2-enoate + L-homocysteine  (cytosol)

4. RXN-15124
   2-aminoprop-2-enoate => 2-iminopropanoate  (cytosol)

5. RXN-15127
   2-iminopropanoate + H2O => pyruvate + ammonium  (cytosol)

6. 5-methyltetrahydropteroyltri-L-glutamate:L-homocysteine S-methyltransferase
   5-methyltetrahydropteroyl tri-L-glutamate + L-homocysteine => tetrahydropteroyl tri-L-glutamate + L-methionine  (cytosol)
   Genes: bin_216_contig10_241788_242915_+

Subsystem: L-methionine biosynthesis II (plants)